SRR9220044.asm1 (Gibbons-Lab/2021_microbiome_course_data): Other Amino Acid Metabolism
Organism: an organism or community that the file does not name
3 reactions and 3 genes.
The model file names no subsystems; reactions are grouped by the subsystem or pathway that their identifiers have in BiGG, VMH, KEGG or MetaCyc, so a group may be only a fragment of its pathway.

1. Amidase (AMID4), EC 3.5.1.4
   Acetamide + H2O -> Acetate + Ammonium  (cytosol)
   Genes: k141_115_36 or k141_143_22

2. Choline dehydrogenase (CHOLD), EC 1.1.1.1
   Choline + NAD+ -> Betaine aldehyde + H+ + NADH  (cytosol)
   Genes: k141_31_11

3. NH4OH dissociation (NH4OHDs)
   H+ + Ammonium hydroxide <-> H2O + Ammonium  (cytosol)

Genes: k141_115_36, k141_143_22, k141_31_11